A KEGG organism pathway
Organism: Thermococcus sp. 5-4 (Prokaryotes > Archaea > Methanobacteriota > Thermococcus)
Genes are placed on KEGG's reference pathway by orthology. The organism may not use every step.

[Genes]
CDI07_02910: ribosomal biogenesis protein [K14561]
CDI07_08310: C/D box methylation guide ribonucleoprotein complex aNOP56 subunit [K14564]
CDI07_01830: ribosome biogenesis protein [K11130]
CDI07_02805: 16S rRNA methyltransferase [K14568; EC 2.1.1.260]
CDI07_01045: ribonuclease P [K03538; EC 3.1.26.5]
CDI07_09935: ribonuclease P protein component 2 [K03537; EC 3.1.26.5]
CDI07_01450: ribonuclease P protein component 3 [K03539; EC 3.1.26.5]
CDI07_02435: hypothetical protein [K06943]
CDI07_01595: Nonsense-mediated mRNA decay NMD3 like protein [K07562]
CDI07_06240: translation initiation factor 6 [K03264]
CDI07_00790: ribosome assembly factor SBDS [K14574]
CDI07_03470: kinase [K18532; EC 2.7.4.3]
CDI07_04495: serine protein kinase RIO [K07178; EC 2.7.11.1]
CDI07_07920: tyrosine protein kinase [K07179; EC 2.7.11.1]

Name of this pathway: Ribosome biogenesis in eukaryotes - Thermococcus sp. 5-4
KEGG pathway thh03008
Class: Genetic Information Processing > Translation
